Organism: Rattus norvegicus
Category: Metabolic

## Summary
A triglyceride (TG, triacylglycerol, TAG, or triacylglyceride) is an ester derived from glycerol and three fatty acids. Triglycerides are the main constituents of body fat in humans and other animals, as well as vegetable fat. They are also present in the blood to enable the bidirectional transference of adipose fat and blood glucose from the liver, and are a major component of human skin oils (Wikipedia). De novo biosynthesis of triglycerides is also known as the phosphatidic acid pathway, and it is mainly associated with the liver and adipose tissue. All membrane-localized enzymes are coloured dark green in the image. First, dihydroxyacetone phosphate (or glycerone phosphate) from glycolysis is used by the cytosolic enzyme glycerol-3-phosphate dehydrogenase [NAD(+)] to synthesize sn-glycerol 3-phosphate. Second, the mitochondrial outer membrane enzyme glycerol-3-phosphate acyltransferase esterifies an acyl-group to the sn-1 position of sn-glycerol 3-phosphate to form 1-acyl-sn-glycerol 3-phosphate (lysophosphatidic acid or LPA). The next three steps are localized to the endoplasmic reticulum membrane. The enzyme 1-acyl-sn-glycerol-3-phosphate acyltransferase converts LPA into phosphatidic acid (1,2-diacyl-sn-glycerol 3-phosphate) by esterifying an acyl-group to the sn-2 position of the glycerol backbone. Next, magnesium-dependent phosphatidate phosphatase catalyzes the conversion of phosphatidic acid into diacylglycerol. Last, the enzyme diacylglycerol O-acyltransferase synthesizes triacylglycerol from diacylglycerol and a fatty acyl-CoA.

## Proteins
Glycerol-3-phosphate dehydrogenase [NAD(+)] (Gpd1l, D3ZAP9); Glycerol-3-phosphate acyltransferase 2, mitochondrial (Gpat2, D3ZI76); 1-acylglycerol-3-phosphate O-acyltransferase 1; Lipin 2; Diacylglycerol O-acyltransferase 1 (Dgat1, Q9ERM3)

## Metabolites
Coenzyme A; DG(i-24:0/13:0/0:0); Dihydroxyacetone phosphate; Glycerol 3-phosphate; Hydrogen Ion; Isotetracosanoyl-CoA; LPA(i-24:0/0:0); NAD; NADH; PA(i-24:0/13:0); Phosphate; TG(i-24:0/13:0/13:0); Tridecanoyl-CoA; Water

## Reactions and transport
1. NADH + Dihydroxyacetone phosphate + Hydrogen Ion => NAD + Glycerol 3-phosphate; enzyme: Glycerol-3-phosphate dehydrogenase [NAD(+)], cytoplasmic (Gpd1l)
2. Isotetracosanoyl-CoA + Glycerol 3-phosphate => Coenzyme A + LPA(i-24:0/0:0); enzyme: Glycerol-3-phosphate acyltransferase 2, mitochondrial (Gpat2)
3. Transport: LPA(i-24:0/0:0) [Mitochondrial Outer Membrane] => LPA(i-24:0/0:0) [Endoplasmic Reticulum Membrane]
4. Tridecanoyl-CoA + LPA(i-24:0/0:0) => Coenzyme A + PA(i-24:0/13:0); enzyme: 1-acylglycerol-3-phosphate O-acyltransferase 1
5. Water + PA(i-24:0/13:0) => Phosphate + DG(i-24:0/13:0/0:0); enzyme: Lipin 2
6. Tridecanoyl-CoA + DG(i-24:0/13:0/0:0) => Coenzyme A + TG(i-24:0/13:0/13:0); enzyme: Diacylglycerol O-acyltransferase (Dgat1)

## Linked pathways
Glycolysis via Dihydroxyacetone phosphate

Pathway: De Novo Triacylglycerol Biosynthesis TG(i-24:0/13:0/13:0) (SMP0107996, PW109037)